AGORA2 Enterobacter aerogenes KCTC 2190: Ascorbate and aldarate metabolism
Organism: Enterobacter aerogenes KCTC 2190
6 reactions and 7 genes.

reaction | equation | compartment | EC | gene rule | PMID
L-ascorbate 6-phosphate lactonase | L-ascorbate-6-phosphate + H2O -> 3-keto-L-gulonate-6-phosphate + H+ | cytosol | 3.1.1.- | g.55.peg.359 | -
galactarate dehydratase | D-Galactarate -> 5-Dehydro-4-deoxy-D-glucarate + H2O | cytosol | 4.2.1.42 | g.55.peg.4074 or (g.55.peg.4570 or g.55.peg.4493) | -
5-dehydro-4-deoxyglucarate aldolase | 5-Dehydro-4-deoxy-D-glucarate -> 2-Hydroxy-3-oxopropanoate + Pyruvate | cytosol | 4.1.2.20 | g.55.peg.4266 | -
2-dehydro-3-deoxyglucarate aldolase (EC 4.1.2.20) | 2-Hydroxy-3-oxopropanoate + Pyruvate <-> 2-Dehydro-3-deoxy-D-glucarate | cytosol | 4.1.2.20 | g.55.peg.4266 | -
glucarate dehydratase | D-glucarate(2-) -> 5-Dehydro-4-deoxy-D-glucarate + H2O | cytosol | 4.2.1.40 | g.55.peg.3884 or g.55.peg.3631 | -
D-glucarate hydro-lyase | D-glucarate(2-) -> 2-Dehydro-3-deoxy-D-glucarate + H2O | cytosol | 4.2.1.40 | g.55.peg.3884 or g.55.peg.3631 | -

Genes: g.55.peg.4266, g.55.peg.359, g.55.peg.4074, g.55.peg.4570, g.55.peg.4493, g.55.peg.3884, g.55.peg.3631